Lactobacillus plantarum strain 19.1 (Tjmoutinho/Lactobacillus): Pentose phosphate pathway
Organism: Lactiplantibacillus plantarum
13 reactions and 24 genes.
The model file names no subsystems; reactions are grouped by the subsystem or pathway that their identifiers have in BiGG, VMH, KEGG or MetaCyc, so a group may be only a fragment of its pathway.

reaction | equation | compartment | EC | gene rule | PMID
ATP:D-ribose 5-phosphotransferase | ATP + D-Ribose ⇌ ADP + H+ + ribose-5-phosphate | cytosol | 2.7.1.15 | 1590_._201_._peg_._1900 or 1590_._201_._peg_._2517 or 1590_._201_._peg_._604 | -
ATP:D-ribose-5-phosphate diphosphotransferase | ATP + ribose-5-phosphate ⇌ AMP + H+ + PRPP | cytosol | 2.7.6.1 | 1590_._201_._peg_._1695 or 1590_._201_._peg_._3490 | -
Sedoheptulose-7-phosphate:D-glyceraldehyde-3-phosphate glycolaldehyde transferase | Glyceraldehyde3-phosphate + Sedoheptulose7-phosphate ⇌ ribose-5-phosphate + D-Xylulose5-phosphate | cytosol | 2.2.1.1 | 1590_._201_._peg_._2348 or 1590_._201_._peg_._492 | -
D-Ribose 1,5-phosphomutase | Ribose 1-phosphate ⇌ ribose-5-phosphate | cytosol | 5.4.2.2, 5.4.2.7 | 1590_._201_._peg_._658 or 1590_._201_._peg_._692 | -
D-Ribulose-5-phosphate 3-epimerase | D-Ribulose5-phosphate ⇌ D-Xylulose5-phosphate | cytosol | 5.1.3.1 | (1590_._201_._peg_._2516 or 1590_._201_._peg_._2964) or 1590_._201_._peg_._218 | -
D-Xylulose 5-phosphate D-glyceraldehyde-3-phosphate-lyase (adding phosphate; acetyl-phosphate-forming) | Phosphate + D-Xylulose5-phosphate → H2O + Glyceraldehyde3-phosphate + Acetylphosphate | cytosol | 4.1.2.22, 4.1.2.9 | 1590_._201_._peg_._1276 or 1590_._201_._peg_._504 | -
sedoheptulose-7-phosphate:D-glyceraldehyde-3-phosphate glyceronetransferase | Glyceraldehyde3-phosphate + Sedoheptulose7-phosphate ⇌ D-fructose-6-phosphate + D-Erythrose4-phosphate | cytosol | 2.2.1.2 | 1590_._201_._peg_._1232 or 1590_._201_._peg_._493 or 1590_._201_._peg_._560 | -
ATP:2-dehydro-3-deoxy-D-gluconate 6-phosphotransferase | ATP + 2-keto-3-deoxygluconate ⇌ ADP + H+ + 2-Keto-3-deoxy-6-phosphogluconate | cytosol | 2.7.1.178, 2.7.1.45 | 1590_._201_._peg_._733 | -
Deoxyribokinase | ADP + H+ + deoxyribose-5-phosphate ⇌ ATP + Thyminose | cytosol | 2.7.1.15 | 1590_._201_._peg_._1900 or 1590_._201_._peg_._2517 or 1590_._201_._peg_._604 | -
ATP:D-Gluconate 6-phosphotransferase | ATP + GLCN ⇌ ADP + H+ + 6-Phospho-D-gluconate | cytosol | 2.7.1.12 | (1590_._201_._peg_._169 or 1590_._201_._peg_._170) or (1590_._201_._peg_._169 or 1590_._201_._peg_._170) | -
6-Phospho-D-gluconate:NADP+ 2-oxidoreductase (decarboxylating) | NADP + 6-Phospho-D-gluconate → NADPH + CO2 + D-Ribulose5-phosphate | cytosol | 1.1.1.351, 1.1.1.44 | 1590_._201_._peg_._168 or 1590_._201_._peg_._2891 | -
beta-D-Glucose-6-phosphate:NADP+ 1-oxoreductase | NADP + beta-D-Glucose 6-phosphate ⇌ NADPH + H+ + 6-phospho-D-glucono-1-5-lactone | cytosol | 1.1.1.49 | 1590_._201_._peg_._1294 | -
6-Phospho-D-glucono-1,5-lactone lactonohydrolase | H2O + 6-phospho-D-glucono-1-5-lactone → H+ + 6-Phospho-D-gluconate | cytosol | 3.1.1.31 | 1590_._201_._peg_._1652 | -